Meiosis - yeast in Yarrowia lipolytica
Subsystem of v4.1.2 (Halion1/dFBA-Y.lipo), a genome-scale metabolic model of Yarrowia lipolytica. It holds 5 reactions and 4 genes.

1. adenylate cyclase (y000147), EC 4.6.1.1
   ATP => 3',5'-cyclic AMP + diphosphate  (cytoplasm)
   Genes: YALI0B18759g
   KEGG R00089
   Note: Reaction included due to orthology with S. cerevisiae gene, added by getModelFromHomology

2. D-fructose transport (y001134)
   D-fructose [extracellular] + H+ [extracellular] => D-fructose [cytoplasm] + H+ [cytoplasm]
   Genes: YALI0F19184g
   Note: Reaction included due to orthology and bidirectional BLAST with S. cerevisiae gene, added by getModelFromHomology

3. D-galactose transport (y001135)
   D-galactose [extracellular] + H+ [extracellular] => D-galactose [cytoplasm] + H+ [cytoplasm]
   Genes: YALI0F19184g
   Note: Reaction included due to orthology and bidirectional BLAST with S. cerevisiae gene, added by getModelFromHomology

4. D-mannose transport (y001139)
   D-mannose [extracellular] + H+ [extracellular] => D-mannose [cytoplasm] + H+ [cytoplasm]
   Genes: YALI0F19184g
   Note: Reaction included due to orthology and bidirectional BLAST with S. cerevisiae gene, added by getModelFromHomology

5. glucose transport (y001166)
   D-glucose [extracellular] => D-glucose [cytoplasm]
   Genes: YALI0A14212g or YALI0B00396g or YALI0F19184g
   Evidence: PMID 10618490